A KEGG organism pathway
Organism: Lysinibacillus sp. MHQ-1 (Prokaryotes > Bacteria > Bacillati > Bacillota)
The steps and any description are KEGG's general ones. This genome's genes are matched to them by orthology.
Only part of this genome's gene assignments is listed here.

## Reactions
5-Phospho-alpha-D-ribose 1-diphosphate <=> 1-(5-Phospho-D-ribosyl)-ATP. 1-(5-Phospho-D-ribosyl)-ATP + Diphosphate <=> ATP + 5-Phospho-alpha-D-ribose 1-diphosphate (R01071, EC 2.4.2.17). Catalysed by ATP phosphoribosyltransferase: hisG (OL548_32770).

Name of this pathway: Histidine metabolism - Lysinibacillus sp. MHQ-1
KEGG pathway lym00340
Class: Metabolism > Amino acid metabolism
